Listeria innocua Clip11262 (ModelSEED/ProjectNotebooks): Glutathione metabolism
Organism: Listeria innocua Clip11262
4 reactions and 4 genes.
The model file names no subsystems; reactions are grouped by the subsystem or pathway that their identifiers have in BiGG, VMH, KEGG or MetaCyc, so a group may be only a fragment of its pathway.

- Cys-Gly + H2O <-> L-Cysteine + Glycine in the cytosol. membrane alanyl aminopeptidase (EC 3.4.11.1, 3.4.11.2, 3.4.11.23), encoded by peg_1809 or peg_1380.
- ATP + gamma-Glutamylcysteine + Glycine -> H+ + ADP + Phosphate + GSH in the cytosol. gamma-L-Glutamyl-L-cysteine:glycine ligase (ADP-forming) (EC 6.3.2.3), encoded by peg_2893.
- NADP + 2 GSH <-> H+ + Oxidized glutathione + NADPH in the cytosol. glutathione:NADP+ oxidoreductase (EC 1.6.4.2, 1.8.1.7), encoded by peg_899.
- ATP + L-Glutamate + L-Cysteine -> H+ + ADP + gamma-Glutamylcysteine + Phosphate in the cytosol. L-Glutamate:L-cysteine gamma-ligase (ADP-forming) (EC 6.3.2.2), encoded by peg_2893.

Genes: peg_2893, peg_1809, peg_1380, peg_899